One subsystem of EMBL GEMs Weissella koreensis KACC 15510, a genome-scale metabolic model of Weissella koreensis KACC 15510: 4 reactions and 1 gene.
The model file names no subsystems; reactions are grouped by the subsystem or pathway that their identifiers have in BiGG, VMH, KEGG or MetaCyc, so a group may be only a fragment of its pathway.

- 2-Dehydro-D-gluconate [extracellular space] ⇌ 2-Dehydro-D-gluconate [periplasm]. Ketogluconate transport via diffusion  extracellular to periplasm, no gene assigned.
- 3,4-Dihydroxybenzoate [extracellular space] ⇌ 3,4-Dihydroxybenzoate [periplasm]. 3,4DHBZt2, no gene assigned.
- 4-Hydroxyphenylacetate [extracellular space] ⇌ 4-Hydroxyphenylacetate [periplasm]. 4-hydroxyphenylacetate transport via diffusion (extracellular to periplasm), encoded by WKK_RS01565 [WP_006845764_1].
- Uridine [extracellular space] ⇌ Uridine [periplasm]. Uridine transport via diffusion (extracellular to periplasm), no gene assigned.

Subsystem: Transport, Outer Membrane